One subsystem of Model Exported from COBRA Toolbox (hongzhonglu/yeast_GEM_multi_omics_analysis), a genome-scale metabolic model of Saccharomyces cerevisiae S288C: 8 reactions and 9 genes.

- D-mannose 1-phosphate + GTP + H+ => diphosphate + GDP-alpha-D-mannose in the cytoplasm. mannose-1-phosphate guanylyltransferase, encoded by PSA1 [YDL055C].
- D-mannose 1-phosphate <=> D-mannose 6-phosphate in the cytoplasm. phosphomannomutase, encoded by SEC53 [YFL045C].
- D-mannose 6-phosphate <=> D-fructose 6-phosphate in the cytoplasm. mannose-6-phosphate isomerase, encoded by PMI40 [YER003C]. alternative MetaNetX ID MNXR124423 (PR #220)
- ATP + D-fructose 6-phosphate => ADP + beta-D-fructose 2,6-bisphosphate + H+ in the cytoplasm. 6-phosphofructo-2-kinase, encoded by PFK26 [YIL107C] or PFK27 [YOL136C].
- beta-D-fructose 2,6-bisphosphate + H2O => D-fructose 6-phosphate + phosphate in the cytoplasm. fructose-2,6-bisphosphate 2-phosphatase, encoded by YLR345W or FBP26 [YJL155C].
- ATP + D-fructose 1-phosphate => ADP + D-fructose 1,6-bisphosphate + H+ in the cytoplasm. fructose-1-phosphate kinase, no gene assigned.
- ATP + beta-D-Fructose 6-phosphate => ADP + beta-D-fructose 2,6-bisphosphate + H+ in the cytoplasm. ATP:D-fructose-6-phosphate 2-phosphotransferase, encoded by YLR345W. added after new annotation (PR #142)
- ATP + D-glyceraldehyde => ADP + glyceraldehyde 3-phosphate + H+ in the cytoplasm. D-glyceraldehyde kinase, encoded by DAK1 [YML070W] or DAK2 [YFL053W]. New rxns from databases curation (PR #304)

Genes: PFK26, PFK27, YLR345W, FBP26, PSA1, PMI40, SEC53, DAK1, DAK2

Subsystem: Fructose and mannose metabolism